One subsystem of AGORA2 Helicobacter pylori GAMchJs117Ai, a genome-scale metabolic model of Helicobacter pylori GAMchJs117Ai, version 2.01: 3 reactions and 4 genes.
Reactions are grouped by the subsystem they have in other AGORA2 strains.

reaction | equation | compartment | EC | gene rule | PMID
Imidazole Acetaldeyde Dehydrogenase | Water + imidazole-4-acetaldehyde + Nicotinamide adenine dinucleotide => 2 proton + imidazol-4-ylacetate + Nicotinamide adenine dinucleotide - reduced | cytoplasm | 1.2.1.3 | WP_001974835.1 | -
iad[c] amidohydrolase | Water + Indole-3-acetamide => indole-3-acetate + Ammonium | cytoplasm | 3.5.1.4 | HMPREF1433_RS00615 | -
Imidazolonepropionase | 4-Imidazolone-5-propanoate + Water => N-Formimidoyl-L-glutamate + proton | cytoplasm | 3.5.2.7 | WP_025449888.1 or HMPREF1433_RS02690 | -

Subsystem: Histidine metabolism